Steroid degradation - Rhodococcus sp. JVH1
KEGG pathway rhoj00984
Organism: Rhodococcus sp. JVH1 (Prokaryotes > Bacteria > Actinomycetota > Rhodococcus)
Genes are placed on KEGG's reference pathway by orthology. The organism may not use every step.
Only part of this genome's gene assignments is listed here.
Class: Metabolism > Xenobiotics biodegradation and metabolism

[Reactions]
- 3,4-Dihydroxy-9,10-secoandrosta-1,3,5(10)-triene-9,17-dione => 3-Hydroxy-5,9,17-trioxo-4,5:9,10-disecoandrosta-1(10),2-dien-4-oate. 3,4-Dihydroxy-9,10-secoandrosta-1,3,5(10)-triene-9,17-dione + Oxygen <=> 3-Hydroxy-5,9,17-trioxo-4,5:9,10-disecoandrosta-1(10),2-dien-4-oate (R04597, EC 1.13.11.25). Catalysed by 3,4-dihydroxy-9,10-secoandrosta-1,3,5(10)-triene-9,17-dione 4,5-dioxygenase: bphC (JVH1_07345), hsaC (JVH1_13625), bphC (JVH1_24740), JVH1_39390.
- 3-Hydroxy-5,9,17-trioxo-4,5:9,10-disecoandrosta-1(10),2-dien-4-oate => 3-[(3aS,4S,7aS)-7a-Methyl-1,5-dioxo-octahydro-1H-inden-4-yl]propanoate. 3-Hydroxy-5,9,17-trioxo-4,5:9,10-disecoandrosta-1(10),2-dien-4-oate + H2O <=> 3-[(3aS,4S,7aS)-7a-Methyl-1,5-dioxo-octahydro-1H-inden-4-yl]propanoate + (2Z,4Z)-2-Hydroxyhexa-2,4-dienoate (R09883, EC 3.7.1.17). Catalysed by 4,5:9,10-diseco-3-hydroxy-5,9,17-trioxoandrosta-1(10),2-diene-4-oate hydrolase: hsaD (JVH1_13630).
- 3-[(3aS,4S,7aS)-7a-Methyl-1,5-dioxo-octahydro-1H-inden-4-yl]propanoyl-CoA <=> 3-[(3aS,4S,5R,7aS)-5-Hydroxy-7a-methyl-1-oxooctahydro-1H-inden-4-yl]propanoyl-CoA (R13475, EC 1.1.-.-). Catalysed by hydroxylacyl dehydrogenase: JVH1_13265.
- 3-[(3aS,4S,5R,7aS)-5-Hydroxy-7a-methyl-1-oxooctahydro-1H-inden-4-yl]propanoyl-CoA => (2E)-3-[(3aS,4S,5R,7aS)-5-Hydroxy-7a-methyl-1-oxooctahydro-1H-inden-4-yl]prop-2-enoyl-CoA. 3-[(3aS,4S,5R,7aS)-5-Hydroxy-7a-methyl-1-oxooctahydro-1H-inden-4-yl]propanoyl-CoA + Acceptor <=> (2E)-3-[(3aS,4S,5R,7aS)-5-Hydroxy-7a-methyl-1-oxooctahydro-1H-inden-4-yl]prop-2-enoyl-CoA + Reduced acceptor (R13476, EC 1.3.99.-). Catalysed by 5OH-HIP-CoA dehydrogenase: JVH1_13295.
- (2E)-3-[(3aS,4S,5R,7aS)-5-Hydroxy-7a-methyl-1-oxooctahydro-1H-inden-4-yl]prop-2-enoyl-CoA => 3-[(3aS,4S,5R,7aS)-5-Hydroxy-7a-methyl-1-oxooctahydro-1H-inden-4-yl]-3-hydroxypropanoyl-CoA. (2E)-3-[(3aS,4S,5R,7aS)-5-Hydroxy-7a-methyl-1-oxooctahydro-1H-inden-4-yl]prop-2-enoyl-CoA + H2O <=> 3-[(3aS,4S,5R,7aS)-5-Hydroxy-7a-methyl-1-oxooctahydro-1H-inden-4-yl]-3-hydroxypropanoyl-CoA (R13477, EC 4.2.1.-). Catalysed by enoyl-CoA hydratase: JVH1_21875.
- 3-[(3aS,4S,5R,7aS)-5-Hydroxy-7a-methyl-1-oxooctahydro-1H-inden-4-yl]-3-hydroxypropanoyl-CoA <=> 3-[(3aS,4S,5R,7aS)-5-Hydroxy-7a-methyl-1-oxooctahydro-1H-inden-4-yl]-3-oxopropanoyl-CoA (R13478). Catalysed by 3-hydroxyl acyl-CoA dehydrogenase: JVH1_12980.
- 3-[(3aS,4S,5R,7aS)-5-Hydroxy-7a-methyl-1-oxooctahydro-1H-inden-4-yl]-3-oxopropanoyl-CoA => Acetyl-CoA + (3aS,4S,5R,7aS)-5-Hydroxy-7a-methyl-1-oxooctahydro-1H-indene-4-carboxyl-CoA. 3-[(3aS,4S,5R,7aS)-5-Hydroxy-7a-methyl-1-oxooctahydro-1H-inden-4-yl]-3-oxopropanoyl-CoA + CoA <=> (3aS,4S,5R,7aS)-5-Hydroxy-7a-methyl-1-oxooctahydro-1H-indene-4-carboxyl-CoA + Acetyl-CoA (R13479, EC 2.3.1.16). Catalysed by acetyl-CoA acyltransferase: JVH1_16730.
- (3aS,4S,5R,7aS)-5-Hydroxy-7a-methyl-1-oxooctahydro-1H-indene-4-carboxyl-CoA <=> (7aS)-7a-Methyl-1,5-dioxo-2,3,5,6,7,7a-hexahydro-1H-indene-4-carboxyl-CoA (R13480). Catalysed by hydroxylacyl dehydrogenase: JVH1_13265; acyl-CoA dehydrogenase: ipdC (JVH1_13005).
- (7aS)-7a-Methyl-1,5-dioxo-2,3,5,6,7,7a-hexahydro-1H-indene-4-carboxyl-CoA => (3R)-2-(2-carboxyethyl)-3-methyl-6-oxocyclohex-1-ene-1-carboxyl-CoA. (7aS)-7a-Methyl-1,5-dioxo-2,3,5,6,7,7a-hexahydro-1H-indene-4-carboxyl-CoA + H2O <=> (3R)-2-(2-carboxyethyl)-3-methyl-6-oxocyclohex-1-ene-1-carboxyl-CoA (R13481, EC 4.1.-.-). Catalysed by HIEC-CoA hydrolase: echA20 (JVH1_12990).
- (3R)-2-(2-carboxyethyl)-3-methyl-6-oxocyclohex-1-ene-1-carboxyl-CoA => 9-Carboxy-6-methyl-3,7-dioxononanoyl-CoA. (3R)-2-(2-carboxyethyl)-3-methyl-6-oxocyclohex-1-ene-1-carboxyl-CoA + H2O <=> 9-Carboxy-6-methyl-3,7-dioxononanoyl-CoA (R13482, EC 4.1.-.-). Catalysed by COCHEA-CoA hydrolase alpha subunit: ipdA (JVH1_12995); COCHEA-CoA hydrolase beta subunit: ipdB (JVH1_13000).
- 9-Carboxy-6-methyl-3,7-dioxononanoyl-CoA => Acetyl-CoA + 7-Carboxy-4-methyl-5-oxoheptanoyl-CoA. 9-Carboxy-6-methyl-3,7-dioxononanoyl-CoA + CoA <=> 7-Carboxy-4-methyl-5-oxoheptanoyl-CoA + Acetyl-CoA (R13483, EC 2.3.1.16). Catalysed by acetyl-CoA acyltransferase: JVH1_16730.
- 7-Carboxy-4-methyl-5-oxoheptanoyl-CoA => (2E)-7-Carboxy-4-methyl-5-oxohept-2-enoyl-CoA. 7-Carboxy-4-methyl-5-oxoheptanoyl-CoA + Acceptor <=> (2E)-7-Carboxy-4-methyl-5-oxohept-2-enoyl-CoA + Reduced acceptor (R13484, EC 1.3.99.-). Catalysed by acyl-CoA dehydrogenase: JVH1_13285.
- (2E)-7-Carboxy-4-methyl-5-oxohept-2-enoyl-CoA => 7-Carboxy-3-hydroxy-4-methyl-5-oxoheptanoyl-CoA. (2E)-7-Carboxy-4-methyl-5-oxohept-2-enoyl-CoA + H2O <=> 7-Carboxy-3-hydroxy-4-methyl-5-oxoheptanoyl-CoA (R13485, EC 4.2.1.-). Catalysed by enoyl-CoA hydratase: JVH1_13280.
- Cholest-4-en-3-one => (25R)-3-Oxocholest-4-en-26-oate. Cholest-4-en-3-one + 6 Reduced [2Fe-2S] ferredoxin + 3 Oxygen <=> (25R)-3-Oxocholest-4-en-26-oate + 6 Oxidized [2Fe-2S] ferredoxin + 4 H2O (R11361, EC 1.14.15.28). Catalysed by cholest-4-en-3-one 26-monooxygenase: JVH1_13315.
- (25R)-3-Oxocholest-4-en-26-oyl-CoA <=> (25S)-3-Oxocholest-4-en-26-oyl-CoA (R13462, EC 5.1.99.4). Catalysed by alpha-methylacyl-CoA racemase: JVH1_40435.
- 3,24-Dioxocholest-4-en-26-oyl-CoA => Propanoyl-CoA + 3-Oxochol-4-en-24-oyl-CoA. 3,24-Dioxocholest-4-en-26-oyl-CoA + CoA <=> 3-Oxochol-4-en-24-oyl-CoA + Propanoyl-CoA (R13467, EC 2.3.1.16). Catalysed by acetyl-CoA acyltransferase: JVH1_16730.
- 3-Oxochol-4-en-24-oyl-CoA => 3-Oxochol-4,22-dien-24-oyl-CoA. 3-Oxochol-4-en-24-oyl-CoA + Acceptor <=> 3-Oxochol-4,22-dien-24-oyl-CoA + Reduced acceptor (R13468, EC 1.3.99.-). Catalysed by 3-oxochol-4-en-24-oyl-CoA dehydrogenase: JVH1_13890.
- 3,22-Dioxochol-4-en-24-oyl-CoA => Acetyl-CoA + 3-Oxopregnene-20-carboxyl-CoA. 3,22-Dioxochol-4-en-24-oyl-CoA + CoA <=> 3-Oxopregnene-20-carboxyl-CoA + Acetyl-CoA (R13471, EC 2.3.1.16). Catalysed by acetyl-CoA acyltransferase: JVH1_16730.
- 3-Oxopregnene-20-carboxyl-CoA => 3-Oxo-4,17-pregnadiene-20-carboxyl-CoA. 3-Oxopregnene-20-carboxyl-CoA + Acceptor <=> 3-Oxo-4,17-pregnadiene-20-carboxyl-CoA + Reduced acceptor (R13472). Catalysed by 3-oxo-4-pregnene-20-carboxyl-CoA dehydrogenase alpha subunit: JVH1_13885; 3-oxo-4-pregnene-20-carboxyl-CoA dehydrogenase beta subunit: JVH1_13880.
- 17-Hydroxy-3-oxo-4-pregnene-20-carboxyl-CoA => Propanoyl-CoA + Androstenedione. 17-Hydroxy-3-oxo-4-pregnene-20-carboxyl-CoA <=> Androstenedione + Propanoyl-CoA (R13474, EC 4.1.3.-). Catalysed by 17-hydroxy-3-oxo-4-pregnene-20-carboxyl-CoA lyase: JVH1_13865.
